Benzoate degradation in Ruminococcus sp. CAG:403 (metagenomic species pangenome msp_0405)
Subsystem of Gut microbiome atlas model msp_0405, a genome-scale metabolic model of Ruminococcus sp. CAG:403 (metagenomic species pangenome msp_0405). It holds 4 reactions.
The model file names no subsystems; reactions are grouped by the subsystem or pathway that their identifiers have in BiGG, VMH, KEGG or MetaCyc, so a group may be only a fragment of its pathway.

- H2O + 2-Hydroxymuconic semialdehyde => Formate + H+ + Oxopent-4-enoate in the cytosol. 2-hydroxymuconic semi-aldehyde (EC 3.7.1.9), no gene assigned.
- H+ + Glutaconyl-1-CoA => CO2 + Crotonyl-CoA in the cytosol. Glutaconyl-1-CoA carboxy-lyase (EC 4.1.1.70), no gene assigned.
- H+ + 4-Carboxymuconolactone <=> CO2 + 3-oxoadipate-enol-lactone in the cytosol. 4-Carboxymuconolactone carboxy-lyase (EC 4.1.1.44), no gene assigned.
- NADH + H+ + 2-Oxocyclohexane-1-carbonyl-CoA => NAD + 2-Hydroxycyclohexane-1-carboxyl-CoA in the cytosol. rxn03864 (EC 1.1.1.-), no gene assigned.